AGORA2 Salmonella enterica subsp enterica serovar Newport str CVM 19536: Aminosugar metabolism
Organism: Salmonella enterica subsp enterica serovar Newport str CVM 19536
20 reactions and 34 genes.

reaction | equation | compartment | EC | gene rule | PMID
ACNML: N-Acetylneuraminate lyase | N-acetylneuraminate => N-acetyl-D-mannosamine + Pyruvate | cytosol | 4.1.3.3 | (WP_001029665.1 or SEEN536_RS31310) or (WP_001029665.1 or SEEN536_RS31310) | -
AMANK: N-Acetyl-D-Mannosamine Kinase | N-acetyl-D-mannosamine + ATP => N-acetyl-D-mannosamine 6-phosphate(2-) + ADP + H+ | cytosol | 2.7.1.60 | SEEN536_RS31295 or WP_000208970.1 | -
AMANAPEr: N-acetylmannosamine 6-phosphate epimerase | N-acetyl-D-mannosamine 6-phosphate(2-) <=> N-acetyl-D-glucosamine 6-phosphate(2-) | cytosol | 5.1.3.9 | SEEN536_RS35345 or WP_001672764.1 or WP_000054441.1 or SEEN536_RS31300 | -
ACGAMPM: Phosphoacetylglucosamine Mutase | N-acetyl-D-glucosamine 6-phosphate(2-) <=> N-Acetyl-D-glucosamine 1-phosphate | cytosol | 5.4.2.3 | SEEN536_RS24265 or WP_000816454.1 | -
UAGDP: UDP-N-Acetylglucosamine Diphosphorylase | N-Acetyl-D-glucosamine 1-phosphate + H+ + UTP => Diphosphate + UDP-N-acetyl-alpha-D-glucosamine(2-) | cytosol | 2.7.7.23 | 859196.3.3593_5_4.peg | -
UAG2E: UDP-N-acetylglucosamine 2-epimerase | UDP-N-acetyl-alpha-D-glucosamine(2-) <=> UDP-N-acetyl-D-mannosamine | cytosol | 5.1.3.14 | SEEN536_RS26675 or WP_000866685.1 | -
UACMAMO: UDP-N-acetyl-D-mannosamine oxidoreductase | H2O + 2 NAD+ + UDP-N-acetyl-D-mannosamine => 3 H+ + 2 NADH + UDP-N-acetyl-D-mannosaminouronate | cytosol | 1.1.1.336 | WP_000011225.1 or SEEN536_RS26670 | -
UAG2EMA: UDP-N-acetyl-D-glucosamine 2-epimerase (Hydrolysis) | H2O + UDP-N-acetyl-alpha-D-glucosamine(2-) <=> N-acetyl-D-mannosamine + H+ + UDP | cytosol | 3.2.1.183, 5.1.3.14, 5.1.3.7 | SEEN536_RS26675 or WP_000866685.1 | -
UAG4E: UDP-N-Acetylglucosamine 4-Epimerase | UDP-N-acetyl-alpha-D-glucosamine(2-) <=> UDP-N-acetyl-D-galactosamine(2-) | cytosol | 5.1.3.7 | SEEN536_RS26000 or (SEEN536_RS26000 or WP_001265427.1) | -
UAGAAT: UDP-N-acetylglucosamine acyltransferase | (R)-3-Hydroxytetradecanoyl-[acyl-carrier protein] + UDP-N-acetyl-alpha-D-glucosamine(2-) <=> acyl carrier protein + UDP-3-O-(3-hydroxytetradecanoyl)-N-acetylglucosamine | cytosol | 2.3.1.129 | WP_000565950.1 or SEEN536_RS27410 | -
UAGCVT_r: UDP-N-acetylglucosamine 1-carboxyvinyltransferase (EC 2.5.1.7) | Phosphoenolpyruvate + UDP-N-acetyl-alpha-D-glucosamine(2-) <=> phosphate + UDP-N-acetyl-3-O-(1-carboxyvinyl)-D-glucosamine | cytosol | 2.5.1.7 | WP_000357288.1 or SEEN536_RS31150 | -
AGDC: N-Acetylglucosamine-6-Phosphate Deacetylase | N-acetyl-D-glucosamine 6-phosphate(2-) + H2O => Acetate + D-Glucosamine 6-phosphate | cytosol | 3.5.1.25 | WP_000271186.1 or SEEN536_RS43920 | -
G6PDA: Glucosamine-6-Phosphate Deaminase | D-Glucosamine 6-phosphate + H2O => D-Fructose 6-phosphate + Ammonium | cytosol | 3.5.99.6 | WP_001237056.1 or SEEN536_RS43915 | -
GF6PTA: Glutamine-Fructose-6-Phosphate Transaminase | D-Fructose 6-phosphate + L-glutamine => D-Glucosamine 6-phosphate + L-glutamate | cytosol | 2.6.1.16 | 859196.3.3139.peg or 859196.3.3259.peg or 859196.3.3594.peg | -
AHEXASE3: Hexosaminidase | N,N-diacetylchitobiose + H2O <=> 2 N-acetyl-D-glucosamine | cytosol | 3.2.1.52 | WP_000529339.1 | -
ACGAMK: N-Acetylglucosamine Kinase | N-acetyl-D-glucosamine + ATP => N-acetyl-D-glucosamine 6-phosphate(2-) + ADP + H+ | cytosol | 2.7.1.59 | - | -
CDPGHL: CDPglucose 4,6-hydro-lyase | CDPglucose => CDP-4-dehydro-6-deoxy-D-glucose + H2O | cytosol | 4.2.1.45 | SEEN536_RS35095 or (WP_001115210.1 or SEEN536_RS25935) | -
G4E: UDPglucosamine 4-epimerase | UDP-glucosamine <=> UDP-galactosamine | cytosol | - | WP_001265427.1 or SEEN536_RS26000 | -
HEX10: Hexokinase (D-Glucosamine:ATP) | ATP + D-Glucosamine => ADP + D-Glucosamine 6-phosphate + H+ | cytosol | 2.7.1.1, 2.7.1.8 | - | -
UDPGALM: UDPgalactopyranose mutase | UDP-D-galactose(2-) => UDP-D-galacto-1,4-furanose | cytosol | 5.4.99.9 | SEEN536_RS43745 or WP_001521816.1 | -

Genes: SEEN536_RS24265, WP_000816454.1, WP_001029665.1, SEEN536_RS31310, WP_000271186.1, SEEN536_RS43920, WP_000529339.1, SEEN536_RS35345, WP_001672764.1, WP_000054441.1, SEEN536_RS31300, SEEN536_RS31295, WP_000208970.1, SEEN536_RS35095, WP_001115210.1, SEEN536_RS25935, WP_001265427.1, SEEN536_RS26000, WP_001237056.1, SEEN536_RS43915, 859196.3.3139.peg, 859196.3.3259.peg, 859196.3.3594.peg, WP_000011225.1, SEEN536_RS26670, SEEN536_RS26675, WP_000866685.1, WP_000565950.1, SEEN536_RS27410, WP_000357288.1, SEEN536_RS31150, 859196.3.3593_5_4.peg, SEEN536_RS43745, WP_001521816.1